154288.73 (emmamglass/ProbioticsAndWomensHealth): Glycerophospholipid metabolism
Organism: Turicibacter sanguinis
22 reactions and 24 genes.
The model file names no subsystems; reactions are grouped by the subsystem or pathway that their identifiers have in BiGG, VMH, KEGG or MetaCyc, so a group may be only a fragment of its pathway.
The model names genes by KEGG entries, such as fsi:Flexsi_0525. These are probably homologs, not this organism's own genes.

1. Phosphatidylcholine phosphatidohydrolase (rxn05963_c), EC 3.1.4.4
   Lecithin + H2O <=> Choline + H+ + 1,2-diacyl-sn-glycerol 3-phosphate  (cytosol)
   Genes: fsi:Flexsi_0525

2. Phosphatidylethanolamine phosphatidohydrolase (rxn06086_c), EC 3.1.4.4
   Phosphatidylethanolamine + H2O <=> 1,2-diacyl-sn-glycerol 3-phosphate + H+ + Aminoethanol  (cytosol)
   Genes: fsi:Flexsi_0525

3. CTP:phosphatidate cytidyltransferase (rxn06043_c), EC 2.7.7.41
   CTP + 1,2-diacyl-sn-glycerol 3-phosphate <=> CDP-diacylglycerol + PPi  (cytosol)
   Genes: tur:AT726_00865

4. CDPdiacylglycerol:sn-glycerol-3-phosphate 3-phosphatidyltransferase (rxn06045_c), EC 2.7.8.5
   Glycerol-3-phosphate + CDP-diacylglycerol <=> CMP + H+ + Phosphatidylglycerophosphate  (cytosol)
   Genes: tsg:HLK68_09465

5. Phosphatidylglycerophosphate phosphohydrolase (rxn06080_c), EC 3.1.3.27
   Phosphatidylglycerophosphate + H2O <=> Phosphate + Phosphatidylglycerol  (cytosol)
   Genes: bpu:BPUM_2891 or pit:PIN17_A0288

6. cardiolipin synthase (rxn07267_c), EC 2.7.8.-
   2 Phosphatidylglycerol <=> Glycerol + Cardiolipin  (cytosol)
   Genes: tsg:HLK68_03225 or tsg:HLK68_12170 or anr:Ana3638_18280 or tsg:HLK68_02260 or tsg:HLK68_04975 or tsg:HLK68_12080 or xph:XppCFBP6546_13635

7. Phsophatidyl-L-serine carboxy-lyase (rxn06090_c), EC 4.1.1.65
   ps_BS + H+ <=> CO2 + Phosphatidylethanolamine  (cytosol)
   Genes: lbj:LBJ_1632 or lmay:DPV73_12325 or lwl:FHG68_12300

8. Phosphatidylethanolamine 2-acylhydrolase (rxn06088_c), EC 3.1.1.4
   H2O + Phosphatidylethanolamine <=> L-2-Lysophosphatidylethanolamine + Carboxylic acid + H+  (cytosol)
   Genes: bsem:WJ12_16300

9. L-2-Lysophosphatidylethanolamine aldehydohydrolase (rxn02450_c), EC 3.1.1.5
   L-1-Lysophosphatidylethanolamine + H2O <=> Carboxylic acid + Glycerophosphoethanolamine + H+  (cytosol)
   Genes: rhg:EXZ61_03770

10. 1-Acyl-sn-glycero-3-phosphoethanolamine aldehydohydrolase (rxn06375_c), EC 3.1.1.5
   L-2-Lysophosphatidylethanolamine + H2O <=> Carboxylic acid + H+ + Glycerophosphoethanolamine  (cytosol)
   Genes: rhg:EXZ61_03770

11. 2-Lysophosphatidylcholine Acylhydrolase (rxn15666_c), EC 3.1.1.5
   2-Lysolecithin + H2O <=> Carboxylic acid + H+ + Glycerophosphocholine  (cytosol)
   Genes: rhg:EXZ61_03770

12. Phosphatidylserine 1-acylhydrolase (rxn06562_c), EC 3.1.1.32
   H2O + ps_BS <=> 2-Acyl-sn-glycero-3-phosphoserine + Carboxylic acid + H+  (cytosol)
   Genes: bsem:WJ12_16300

13. Phosphatidylethanolamine 1-acylhydrolase (rxn06089_c), EC 3.1.1.32
   H2O + Phosphatidylethanolamine <=> Carboxylic acid + H+ + L-1-Lysophosphatidylethanolamine  (cytosol)
   Genes: bsem:WJ12_16300

14. 2-Acyl-sn-glycero-3-phosphocholine acylhydrolase (rxn15365_c), EC 3.1.1.5
   3-Lysolecithin + H2O <=> Glycerophosphocholine + Fatty acid + H+  (cytosol)
   Genes: rhg:EXZ61_03770

15. Sn-Glycero-3-Phosphocholine Glycerophosphohydrolase (rxn33398_c), EC 3.1.4.2, 3.1.4.46
   H2O + Glycerophosphocholine => H+ + Glycerol-3-phosphate + Choline  (cytosol)
   Genes: tur:AT726_03870 or coh:EAV92_14190 or tsg:HLK68_04765 or tsg:HLK68_02700

16. 1.1.1.8-RXN (rxn37873_c), EC 1.1.1.94
   Glycerol-3-phosphate + NAD <=> NADH + H+ + Glycerone-phosphate  (cytosol)
   Genes: tsg:HLK68_14430

17. Glycerol-3-Phosphate Dehydrogenase (Nad(P)+)-(Nadp) (rxn31786_c), EC 1.1.1.94
   NADP + Glycerol-3-phosphate <=> NADPH + H+ + Glycerone-phosphate  (cytosol)
   Genes: tsg:HLK68_14430

18. RXN-6841 (rxn28327_c), EC 1.1.5.3, 1.1.99.5
   FAD + Glycerol-3-phosphate <=> FADH2 + Glycerone-phosphate  (cytosol)
   Genes: tsg:HLK68_08785

19. CTP:sn-glycerol-3-phosphate cytidylyltransferase (rxn00621_c), EC 2.7.7.39
   CTP + Glycerol-3-phosphate <=> CDPglycerol + PPi  (cytosol)
   Genes: tsg:HLK68_01815

20. Phosphatidylcholine 2-acylhydrolase (rxn15169_c), EC 3.1.1.4
   H2O + Lecithin <=> H+ + 2-Lysolecithin + Fatty acid  (cytosol)
   Genes: bsem:WJ12_16300

21. Phosphatidylcholine 1-acylhydrolase (rxn15170_c), EC 3.1.1.32
   H2O + Lecithin <=> H+ + 3-Lysolecithin + Fatty acid  (cytosol)
   Genes: bsem:WJ12_16300

22. Glycerophosphodiester phosphodiesterase (Glycerophosphoethanolamine) (rxn29959_c), EC 3.1.4.2, 3.1.4.46
   H2O + Glycerophosphoethanolamine => H+ + Glycerol-3-phosphate + Aminoethanol  (cytosol)
   Genes: tur:AT726_03870 or coh:EAV92_14190 or tsg:HLK68_04765 or tsg:HLK68_02700

Genes: tsg:HLK68_03225, tsg:HLK68_12170, anr:Ana3638_18280, tsg:HLK68_02260, tsg:HLK68_04975, tsg:HLK68_12080, xph:XppCFBP6546_13635, tsg:HLK68_14430, tsg:HLK68_08785, rhg:EXZ61_03770, fsi:Flexsi_0525, tur:AT726_03870, coh:EAV92_14190, tsg:HLK68_04765, tsg:HLK68_02700, tur:AT726_00865, bpu:BPUM_2891, pit:PIN17_A0288, lbj:LBJ_1632, lmay:DPV73_12325, lwl:FHG68_12300, tsg:HLK68_01815, tsg:HLK68_09465, bsem:WJ12_16300